ecModel (SysBioChalmers/EnzymeConstrained_humanModels): Carnitine shuttle (mitochondrial) (part 2 of 2)
Organism: Homo sapiens
427 reactions and 5 genes.

210. (arm)
   (11Z,14Z,17Z)-eicosatrienoyl-CoA + L-carnitine -> pmet_HMR_2735  (mitochondria)
   Genes: CRAT or CPT2

211. (No1)
   7.215e-06 prot_P43155 [extracellular] + pmet_HMR_2735 [mitochondria] -> (11Z,14Z,17Z)-eicosatrienoylcarnitine [mitochondria] + CoA [mitochondria]
   Genes: CRAT

212. (reversible) (arm)
   (11Z,14Z,17Z)-eicosatrienoylcarnitine + CoA -> pmet_HMR_2735_REV  (mitochondria)
   Genes: CRAT or CPT2

213. (reversible) (No1)
   7.215e-06 prot_P43155 [extracellular] + pmet_HMR_2735_REV [mitochondria] -> (11Z,14Z,17Z)-eicosatrienoyl-CoA [mitochondria] + L-carnitine [mitochondria]
   Genes: CRAT

214. (arm)
   13,16,19-docosatrienoyl-CoA + L-carnitine -> pmet_HMR_2738  (mitochondria)
   Genes: CRAT or CPT2

215. (No1)
   7.215e-06 prot_P43155 [extracellular] + pmet_HMR_2738 [mitochondria] -> 13,16,19-docosatrienoylcarnitine [mitochondria] + CoA [mitochondria]
   Genes: CRAT

216. (reversible) (arm)
   13,16,19-docosatrienoylcarnitine + CoA -> pmet_HMR_2738_REV  (mitochondria)
   Genes: CRAT or CPT2

217. (reversible) (No1)
   7.215e-06 prot_P43155 [extracellular] + pmet_HMR_2738_REV [mitochondria] -> 13,16,19-docosatrienoyl-CoA [mitochondria] + L-carnitine [mitochondria]
   Genes: CRAT

218. (arm)
   10,13,16,19-docosatetraenoyl-CoA + L-carnitine -> pmet_HMR_2741  (mitochondria)
   Genes: CRAT or CPT2

219. (No1)
   7.215e-06 prot_P43155 [extracellular] + pmet_HMR_2741 [mitochondria] -> 10,13,16,19-docosatetraenoylcarnitine [mitochondria] + CoA [mitochondria]
   Genes: CRAT

220. (reversible) (arm)
   10,13,16,19-docosatetraenoylcarnitine + CoA -> pmet_HMR_2741_REV  (mitochondria)
   Genes: CRAT or CPT2

221. (reversible) (No1)
   7.215e-06 prot_P43155 [extracellular] + pmet_HMR_2741_REV [mitochondria] -> 10,13,16,19-docosatetraenoyl-CoA [mitochondria] + L-carnitine [mitochondria]
   Genes: CRAT

222. (arm)
   (7Z,10Z,13Z,16Z)-docosatetraenoyl-CoA + L-carnitine -> pmet_HMR_2761  (mitochondria)
   Genes: CRAT or CPT2

223. (No1)
   7.215e-06 prot_P43155 [extracellular] + pmet_HMR_2761 [mitochondria] -> CoA [mitochondria] + ocosatetraenoylcarnitine [mitochondria]
   Genes: CRAT

224. (reversible) (arm)
   CoA + ocosatetraenoylcarnitine -> pmet_HMR_2761_REV  (mitochondria)
   Genes: CRAT or CPT2

225. (reversible) (No1)
   7.215e-06 prot_P43155 [extracellular] + pmet_HMR_2761_REV [mitochondria] -> (7Z,10Z,13Z,16Z)-docosatetraenoyl-CoA [mitochondria] + L-carnitine [mitochondria]
   Genes: CRAT

226. (arm)
   (4Z,7Z,10Z,13Z,16Z)-docosapentaenoyl-CoA + L-carnitine -> pmet_HMR_2766  (mitochondria)
   Genes: CRAT or CPT2

227. (No1)
   7.215e-06 prot_P43155 [extracellular] + pmet_HMR_2766 [mitochondria] -> (4Z,7Z,10Z,13Z,16Z)-docosapentaenoylcarnitine [mitochondria] + CoA [mitochondria]
   Genes: CRAT

228. (reversible) (arm)
   (4Z,7Z,10Z,13Z,16Z)-docosapentaenoylcarnitine + CoA -> pmet_HMR_2766_REV  (mitochondria)
   Genes: CRAT or CPT2

229. (reversible) (No1)
   7.215e-06 prot_P43155 [extracellular] + pmet_HMR_2766_REV [mitochondria] -> (4Z,7Z,10Z,13Z,16Z)-docosapentaenoyl-CoA [mitochondria] + L-carnitine [mitochondria]
   Genes: CRAT

230. (arm)
   (11Z,14Z)-eicosadienoyl-CoA + L-carnitine -> pmet_HMR_2770  (mitochondria)
   Genes: CRAT or CPT2

231. (No1)
   7.215e-06 prot_P43155 [extracellular] + pmet_HMR_2770 [mitochondria] -> CoA [mitochondria] + eicosadienoylcarnitine [mitochondria]
   Genes: CRAT

232. (reversible) (arm)
   CoA + eicosadienoylcarnitine -> pmet_HMR_2770_REV  (mitochondria)
   Genes: CRAT or CPT2

233. (reversible) (No1)
   7.215e-06 prot_P43155 [extracellular] + pmet_HMR_2770_REV [mitochondria] -> (11Z,14Z)-eicosadienoyl-CoA [mitochondria] + L-carnitine [mitochondria]
   Genes: CRAT

234. (arm)
   (13Z,16Z)-docosadienoyl-CoA + L-carnitine -> pmet_HMR_2773  (mitochondria)
   Genes: CRAT or CPT2

235. (No1)
   7.215e-06 prot_P43155 [extracellular] + pmet_HMR_2773 [mitochondria] -> (13Z,16Z)-docosadienoylcarnitine [mitochondria] + CoA [mitochondria] + H+ [mitochondria]
   Genes: CRAT

236. (reversible) (arm)
   (13Z,16Z)-docosadienoylcarnitine + CoA + H+ -> pmet_HMR_2773_REV  (mitochondria)
   Genes: CRAT or CPT2

237. (reversible) (No1)
   7.215e-06 prot_P43155 [extracellular] + pmet_HMR_2773_REV [mitochondria] -> (13Z,16Z)-docosadienoyl-CoA [mitochondria] + L-carnitine [mitochondria]
   Genes: CRAT

238. (arm)
   10,13,16-docosatrienoyl-CoA + L-carnitine -> pmet_HMR_2776  (mitochondria)
   Genes: CRAT or CPT2

239. (No1)
   7.215e-06 prot_P43155 [extracellular] + pmet_HMR_2776 [mitochondria] -> 10,13,16-docosatrienoylcarnitine [mitochondria] + CoA [mitochondria]
   Genes: CRAT

240. (reversible) (arm)
   10,13,16-docosatrienoylcarnitine + CoA -> pmet_HMR_2776_REV  (mitochondria)
   Genes: CRAT or CPT2

241. (reversible) (No1)
   7.215e-06 prot_P43155 [extracellular] + pmet_HMR_2776_REV [mitochondria] -> 10,13,16-docosatrienoyl-CoA [mitochondria] + L-carnitine [mitochondria]
   Genes: CRAT

242. (reversible) (arm)
   butyryl-CoA + L-carnitine -> pmet_HMR_0161_REV  (mitochondria)
   Genes: CRAT or CPT2

243. (reversible) (No1)
   7.215e-06 prot_P43155 [extracellular] + pmet_HMR_0161_REV [mitochondria] -> CoA [mitochondria] + O-butanoylcarnitine [mitochondria]
   Genes: CRAT

244. (arm)
   CoA + O-butanoylcarnitine -> pmet_HMR_0161  (mitochondria)
   Genes: CRAT or CPT2

245. (No1)
   pmet_HMR_0161 [mitochondria] + 7.215e-06 prot_P43155 [extracellular] -> butyryl-CoA [mitochondria] + L-carnitine [mitochondria]
   Genes: CRAT

246. (reversible) (No1)
   L-carnitine [mitochondria] + octanoyl-CoA [mitochondria] + 0.00075689 prot_Q9UKG9 [extracellular] -> CoA [mitochondria] + L-octanoylcarnitine [mitochondria]
   Genes: CROT

247. (reversible)
   L-carnitine [cytosol] + L-octanoylcarnitine [mitochondria] -> L-carnitine [mitochondria] + L-octanoylcarnitine [cytosol]
   Genes: SLC25A20

248. (reversible) (arm)
   acetyl-CoA + L-carnitine -> pmet_HMR_2593_REV  (mitochondria)
   Genes: CRAT or CPT2

249. (reversible) (No1)
   7.215e-06 prot_P43155 [extracellular] + pmet_HMR_2593_REV [mitochondria] -> CoA [mitochondria] + O-acetylcarnitine [mitochondria]
   Genes: CRAT

250. (arm)
   CoA + O-acetylcarnitine -> pmet_HMR_2593  (mitochondria)
   Genes: CRAT or CPT2

251. (No1)
   7.215e-06 prot_P43155 [extracellular] + pmet_HMR_2593 [mitochondria] -> acetyl-CoA [mitochondria] + L-carnitine [mitochondria]
   Genes: CRAT

252. (reversible) (arm)
   L-carnitine + propanoyl-CoA -> pmet_HMR_2598_REV  (mitochondria)
   Genes: CRAT or CPT2

253. (reversible) (No1)
   7.215e-06 prot_P43155 [extracellular] + pmet_HMR_2598_REV [mitochondria] -> CoA [mitochondria] + O-propanoylcarnitine [mitochondria]
   Genes: CRAT

254. (arm)
   CoA + O-propanoylcarnitine -> pmet_HMR_2598  (mitochondria)
   Genes: CRAT or CPT2

255. (No1)
   7.215e-06 prot_P43155 [extracellular] + pmet_HMR_2598 [mitochondria] -> L-carnitine [mitochondria] + propanoyl-CoA [mitochondria]
   Genes: CRAT

256. (reversible) (arm)
   L-carnitine + malonyl-CoA -> pmet_HMR_2601_REV  (mitochondria)
   Genes: CRAT or CPT2

257. (reversible) (No1)
   7.215e-06 prot_P43155 [extracellular] + pmet_HMR_2601_REV [mitochondria] -> CoA [mitochondria] + malonyl-carnitin [mitochondria]
   Genes: CRAT

258. (arm)
   CoA + malonyl-carnitin -> pmet_HMR_2601  (mitochondria)
   Genes: CRAT or CPT2

259. (No1)
   7.215e-06 prot_P43155 [extracellular] + pmet_HMR_2601 [mitochondria] -> L-carnitine [mitochondria] + malonyl-CoA [mitochondria]
   Genes: CRAT

260. (reversible) (arm)
   L-carnitine + tridecanoyl-CoA -> pmet_HMR_2607_REV  (mitochondria)
   Genes: CRAT or CPT2

261. (reversible) (No1)
   7.215e-06 prot_P43155 [extracellular] + pmet_HMR_2607_REV [mitochondria] -> CoA [mitochondria] + tridecanoylcarnitine [mitochondria]
   Genes: CRAT

262. (arm)
   CoA + tridecanoylcarnitine -> pmet_HMR_2607  (mitochondria)
   Genes: CRAT or CPT2

263. (No1)
   7.215e-06 prot_P43155 [extracellular] + pmet_HMR_2607 [mitochondria] -> L-carnitine [mitochondria] + tridecanoyl-CoA [mitochondria]
   Genes: CRAT

264. (reversible) (arm)
   L-carnitine + myristoyl-CoA -> pmet_HMR_2610_REV  (mitochondria)
   Genes: CRAT or CPT2

265. (reversible) (No1)
   7.215e-06 prot_P43155 [extracellular] + pmet_HMR_2610_REV [mitochondria] -> CoA [mitochondria] + tetradecanoylcarnitine [mitochondria]
   Genes: CRAT

266. (arm)
   CoA + tetradecanoylcarnitine -> pmet_HMR_2610  (mitochondria)
   Genes: CRAT or CPT2

267. (No1)
   7.215e-06 prot_P43155 [extracellular] + pmet_HMR_2610 [mitochondria] -> L-carnitine [mitochondria] + myristoyl-CoA [mitochondria]
   Genes: CRAT

268. (reversible) (arm)
   L-carnitine + pentadecanoyl-CoA -> pmet_HMR_2625_REV  (mitochondria)
   Genes: CRAT or CPT2

269. (reversible) (No1)
   7.215e-06 prot_P43155 [extracellular] + pmet_HMR_2625_REV [mitochondria] -> CoA [mitochondria] + pentadecanoylcarnitine [mitochondria]
   Genes: CRAT

270. (arm)
   CoA + pentadecanoylcarnitine -> pmet_HMR_2625  (mitochondria)
   Genes: CRAT or CPT2

271. (No1)
   7.215e-06 prot_P43155 [extracellular] + pmet_HMR_2625 [mitochondria] -> L-carnitine [mitochondria] + pentadecanoyl-CoA [mitochondria]
   Genes: CRAT

272. (reversible) (arm)
   L-carnitine + palmitoyl-CoA -> pmet_HMR_2630_REV  (mitochondria)
   Genes: CRAT or CPT2

273. (reversible) (No1)
   7.215e-06 prot_P43155 [extracellular] + pmet_HMR_2630_REV [mitochondria] -> CoA [mitochondria] + L-palmitoylcarnitine [mitochondria]
   Genes: CRAT

274. (arm)
   CoA + L-palmitoylcarnitine -> pmet_HMR_2630  (mitochondria)
   Genes: CRAT or CPT2

275. (No1)
   7.215e-06 prot_P43155 [extracellular] + pmet_HMR_2630 [mitochondria] -> L-carnitine [mitochondria] + palmitoyl-CoA [mitochondria]
   Genes: CRAT

276. (reversible) (arm)
   L-carnitine + palmitoleoyl-CoA -> pmet_HMR_2640_REV  (mitochondria)
   Genes: CRAT or CPT2

277. (reversible) (No1)
   7.215e-06 prot_P43155 [extracellular] + pmet_HMR_2640_REV [mitochondria] -> CoA [mitochondria] + palmitoleoyl-carnitine [mitochondria]
   Genes: CRAT

278. (arm)
   CoA + palmitoleoyl-carnitine -> pmet_HMR_2640  (mitochondria)
   Genes: CRAT or CPT2

279. (No1)
   7.215e-06 prot_P43155 [extracellular] + pmet_HMR_2640 [mitochondria] -> L-carnitine [mitochondria] + palmitoleoyl-CoA [mitochondria]
   Genes: CRAT

280. (reversible) (arm)
   L-carnitine + stearoyl-CoA -> pmet_HMR_2656_REV  (mitochondria)
   Genes: CRAT or CPT2

281. (reversible) (No1)
   7.215e-06 prot_P43155 [extracellular] + pmet_HMR_2656_REV [mitochondria] -> CoA [mitochondria] + stearoylcarnitine [mitochondria]
   Genes: CRAT

282. (arm)
   CoA + stearoylcarnitine -> pmet_HMR_2656  (mitochondria)
   Genes: CRAT or CPT2

283. (No1)
   7.215e-06 prot_P43155 [extracellular] + pmet_HMR_2656 [mitochondria] -> L-carnitine [mitochondria] + stearoyl-CoA [mitochondria]
   Genes: CRAT

284. (reversible) (arm)
   cis-vaccenoyl-CoA + L-carnitine -> pmet_HMR_2662_REV  (mitochondria)
   Genes: CRAT or CPT2

285. (reversible) (No1)
   7.215e-06 prot_P43155 [extracellular] + pmet_HMR_2662_REV [mitochondria] -> CoA [mitochondria] + octadecenoylcarnitine(7) [mitochondria]
   Genes: CRAT

286. (arm)
   CoA + octadecenoylcarnitine(7) -> pmet_HMR_2662  (mitochondria)
   Genes: CRAT or CPT2

287. (No1)
   7.215e-06 prot_P43155 [extracellular] + pmet_HMR_2662 [mitochondria] -> cis-vaccenoyl-CoA [mitochondria] + L-carnitine [mitochondria]
   Genes: CRAT

288. (reversible) (arm)
   L-carnitine + oleoyl-CoA -> pmet_HMR_2665_REV  (mitochondria)
   Genes: CRAT or CPT2

289. (reversible) (No1)
   7.215e-06 prot_P43155 [extracellular] + pmet_HMR_2665_REV [mitochondria] -> CoA [mitochondria] + L-oleoylcarnitine [mitochondria]
   Genes: CRAT

290. (arm)
   CoA + L-oleoylcarnitine -> pmet_HMR_2665  (mitochondria)
   Genes: CRAT or CPT2

291. (No1)
   7.215e-06 prot_P43155 [extracellular] + pmet_HMR_2665 [mitochondria] -> L-carnitine [mitochondria] + oleoyl-CoA [mitochondria]
   Genes: CRAT

292. (reversible) (arm)
   L-carnitine + nonadecanoyl-CoA -> pmet_HMR_2677_REV  (mitochondria)
   Genes: CRAT or CPT2

293. (reversible) (No1)
   7.215e-06 prot_P43155 [extracellular] + pmet_HMR_2677_REV [mitochondria] -> CoA [mitochondria] + nonadecanoylcarnitine [mitochondria]
   Genes: CRAT

294. (arm)
   CoA + nonadecanoylcarnitine -> pmet_HMR_2677  (mitochondria)
   Genes: CRAT or CPT2

295. (No1)
   7.215e-06 prot_P43155 [extracellular] + pmet_HMR_2677 [mitochondria] -> L-carnitine [mitochondria] + nonadecanoyl-CoA [mitochondria]
   Genes: CRAT

296. (reversible) (arm)
   eicosanoyl-CoA + L-carnitine -> pmet_HMR_2680_REV  (mitochondria)
   Genes: CRAT or CPT2

297. (reversible) (No1)
   7.215e-06 prot_P43155 [extracellular] + pmet_HMR_2680_REV [mitochondria] -> CoA [mitochondria] + eicosanoylcarnitine [mitochondria]
   Genes: CRAT

298. (arm)
   CoA + eicosanoylcarnitine -> pmet_HMR_2680  (mitochondria)
   Genes: CRAT or CPT2

299. (No1)
   7.215e-06 prot_P43155 [extracellular] + pmet_HMR_2680 [mitochondria] -> eicosanoyl-CoA [mitochondria] + L-carnitine [mitochondria]
   Genes: CRAT

300. (reversible) (arm)
   heneicosanoyl-CoA + L-carnitine -> pmet_HMR_2701_REV  (mitochondria)
   Genes: CRAT or CPT2

301. (reversible) (No1)
   7.215e-06 prot_P43155 [extracellular] + pmet_HMR_2701_REV [mitochondria] -> CoA [mitochondria] + heneicosanoylcarnitine [mitochondria]
   Genes: CRAT

302. (arm)
   CoA + heneicosanoylcarnitine -> pmet_HMR_2701  (mitochondria)
   Genes: CRAT or CPT2

303. (No1)
   7.215e-06 prot_P43155 [extracellular] + pmet_HMR_2701 [mitochondria] -> heneicosanoyl-CoA [mitochondria] + L-carnitine [mitochondria]
   Genes: CRAT

304. (reversible) (arm)
   docosanoyl-CoA + L-carnitine -> pmet_HMR_2704_REV  (mitochondria)
   Genes: CRAT or CPT2

305. (reversible) (No1)
   7.215e-06 prot_P43155 [extracellular] + pmet_HMR_2704_REV [mitochondria] -> CoA [mitochondria] + docosanoylcarnitine [mitochondria]
   Genes: CRAT

306. (arm)
   CoA + docosanoylcarnitine -> pmet_HMR_2704  (mitochondria)
   Genes: CRAT or CPT2

307. (No1)
   7.215e-06 prot_P43155 [extracellular] + pmet_HMR_2704 [mitochondria] -> docosanoyl-CoA [mitochondria] + L-carnitine [mitochondria]
   Genes: CRAT

308. (reversible) (arm)
   L-carnitine + linolenoyl-CoA -> pmet_HMR_2713_REV  (mitochondria)
   Genes: CRAT or CPT2

309. (reversible) (No1)
   7.215e-06 prot_P43155 [extracellular] + pmet_HMR_2713_REV [mitochondria] -> CoA [mitochondria] + octadecatrienoylcarnitine [mitochondria]
   Genes: CRAT

310. (arm)
   CoA + octadecatrienoylcarnitine -> pmet_HMR_2713  (mitochondria)
   Genes: CRAT or CPT2

311. (No1)
   7.215e-06 prot_P43155 [extracellular] + pmet_HMR_2713 [mitochondria] -> L-carnitine [mitochondria] + linolenoyl-CoA [mitochondria]
   Genes: CRAT

312. (reversible) (arm)
   gamma-linolenoyl-CoA + L-carnitine -> pmet_HMR_2750_REV  (mitochondria)
   Genes: CRAT or CPT2

313. (reversible) (No1)
   7.215e-06 prot_P43155 [extracellular] + pmet_HMR_2750_REV [mitochondria] -> CoA [mitochondria] + gamma-linolenoylcarnitine [mitochondria]
   Genes: CRAT

314. (arm)
   CoA + gamma-linolenoylcarnitine -> pmet_HMR_2750  (mitochondria)
   Genes: CRAT or CPT2

315. (No1)
   7.215e-06 prot_P43155 [extracellular] + pmet_HMR_2750 [mitochondria] -> gamma-linolenoyl-CoA [mitochondria] + L-carnitine [mitochondria]
   Genes: CRAT

316. (reversible) (arm)
   dihomo-gamma-linolenoyl-CoA + L-carnitine -> pmet_HMR_2754_REV  (mitochondria)
   Genes: CRAT or CPT2

317. (reversible) (No1)
   7.215e-06 prot_P43155 [extracellular] + pmet_HMR_2754_REV [mitochondria] -> CoA [mitochondria] + eicosatrienoylcarnitine [mitochondria]
   Genes: CRAT

318. (arm)
   CoA + eicosatrienoylcarnitine -> pmet_HMR_2754  (mitochondria)
   Genes: CRAT or CPT2

319. (No1)
   7.215e-06 prot_P43155 [extracellular] + pmet_HMR_2754 [mitochondria] -> dihomo-gamma-linolenoyl-CoA [mitochondria] + L-carnitine [mitochondria]
   Genes: CRAT

320. (reversible) (arm)
   arachidonyl-CoA + L-carnitine -> pmet_HMR_2758_REV  (mitochondria)
   Genes: CRAT or CPT2

321. (reversible) (No1)
   7.215e-06 prot_P43155 [extracellular] + pmet_HMR_2758_REV [mitochondria] -> arachidonyl-carnitine [mitochondria] + CoA [mitochondria]
   Genes: CRAT

322. (arm)
   arachidonyl-carnitine + CoA -> pmet_HMR_2758  (mitochondria)
   Genes: CRAT or CPT2

323. (No1)
   7.215e-06 prot_P43155 [extracellular] + pmet_HMR_2758 [mitochondria] -> arachidonyl-CoA [mitochondria] + L-carnitine [mitochondria]
   Genes: CRAT

324. (No2)
   0.0057438 prot_P23786 [extracellular] + pmet_HMR_2758 [mitochondria] -> arachidonyl-CoA [mitochondria] + L-carnitine [mitochondria]
   Genes: CPT2

325. (reversible) (No2)
   0.0057438 prot_P23786 [extracellular] + pmet_HMR_2758_REV [mitochondria] -> arachidonyl-carnitine [mitochondria] + CoA [mitochondria]
   Genes: CPT2

326. (No2)
   0.0057438 prot_P23786 [extracellular] + pmet_HMR_2754 [mitochondria] -> dihomo-gamma-linolenoyl-CoA [mitochondria] + L-carnitine [mitochondria]
   Genes: CPT2

327. (reversible) (No2)
   0.0057438 prot_P23786 [extracellular] + pmet_HMR_2754_REV [mitochondria] -> CoA [mitochondria] + eicosatrienoylcarnitine [mitochondria]
   Genes: CPT2

328. (No2)
   0.0057438 prot_P23786 [extracellular] + pmet_HMR_2750 [mitochondria] -> gamma-linolenoyl-CoA [mitochondria] + L-carnitine [mitochondria]
   Genes: CPT2

329. (reversible) (No2)
   0.0057438 prot_P23786 [extracellular] + pmet_HMR_2750_REV [mitochondria] -> CoA [mitochondria] + gamma-linolenoylcarnitine [mitochondria]
   Genes: CPT2

330. (No2)
   0.0057438 prot_P23786 [extracellular] + pmet_HMR_2713 [mitochondria] -> L-carnitine [mitochondria] + linolenoyl-CoA [mitochondria]
   Genes: CPT2

331. (reversible) (No2)
   0.0057438 prot_P23786 [extracellular] + pmet_HMR_2713_REV [mitochondria] -> CoA [mitochondria] + octadecatrienoylcarnitine [mitochondria]
   Genes: CPT2

332. (No2)
   0.0057438 prot_P23786 [extracellular] + pmet_HMR_2704 [mitochondria] -> docosanoyl-CoA [mitochondria] + L-carnitine [mitochondria]
   Genes: CPT2

333. (reversible) (No2)
   0.0057438 prot_P23786 [extracellular] + pmet_HMR_2704_REV [mitochondria] -> CoA [mitochondria] + docosanoylcarnitine [mitochondria]
   Genes: CPT2

334. (No2)
   0.0057438 prot_P23786 [extracellular] + pmet_HMR_2701 [mitochondria] -> heneicosanoyl-CoA [mitochondria] + L-carnitine [mitochondria]
   Genes: CPT2

335. (reversible) (No2)
   0.0057438 prot_P23786 [extracellular] + pmet_HMR_2701_REV [mitochondria] -> CoA [mitochondria] + heneicosanoylcarnitine [mitochondria]
   Genes: CPT2

336. (No2)
   0.0057438 prot_P23786 [extracellular] + pmet_HMR_2680 [mitochondria] -> eicosanoyl-CoA [mitochondria] + L-carnitine [mitochondria]
   Genes: CPT2

337. (reversible) (No2)
   0.0057438 prot_P23786 [extracellular] + pmet_HMR_2680_REV [mitochondria] -> CoA [mitochondria] + eicosanoylcarnitine [mitochondria]
   Genes: CPT2

338. (No2)
   0.0057438 prot_P23786 [extracellular] + pmet_HMR_2677 [mitochondria] -> L-carnitine [mitochondria] + nonadecanoyl-CoA [mitochondria]
   Genes: CPT2

339. (reversible) (No2)
   0.0057438 prot_P23786 [extracellular] + pmet_HMR_2677_REV [mitochondria] -> CoA [mitochondria] + nonadecanoylcarnitine [mitochondria]
   Genes: CPT2

340. (No2)
   0.0057438 prot_P23786 [extracellular] + pmet_HMR_2665 [mitochondria] -> L-carnitine [mitochondria] + oleoyl-CoA [mitochondria]
   Genes: CPT2

341. (reversible) (No2)
   0.0057438 prot_P23786 [extracellular] + pmet_HMR_2665_REV [mitochondria] -> CoA [mitochondria] + L-oleoylcarnitine [mitochondria]
   Genes: CPT2

342. (No2)
   0.0057438 prot_P23786 [extracellular] + pmet_HMR_2662 [mitochondria] -> cis-vaccenoyl-CoA [mitochondria] + L-carnitine [mitochondria]
   Genes: CPT2

343. (reversible) (No2)
   0.0057438 prot_P23786 [extracellular] + pmet_HMR_2662_REV [mitochondria] -> CoA [mitochondria] + octadecenoylcarnitine(7) [mitochondria]
   Genes: CPT2

344. (No2)
   0.0057438 prot_P23786 [extracellular] + pmet_HMR_2656 [mitochondria] -> L-carnitine [mitochondria] + stearoyl-CoA [mitochondria]
   Genes: CPT2

345. (reversible) (No2)
   0.0057438 prot_P23786 [extracellular] + pmet_HMR_2656_REV [mitochondria] -> CoA [mitochondria] + stearoylcarnitine [mitochondria]
   Genes: CPT2

346. (No2)
   0.0057438 prot_P23786 [extracellular] + pmet_HMR_2640 [mitochondria] -> L-carnitine [mitochondria] + palmitoleoyl-CoA [mitochondria]
   Genes: CPT2

347. (reversible) (No2)
   0.0057438 prot_P23786 [extracellular] + pmet_HMR_2640_REV [mitochondria] -> CoA [mitochondria] + palmitoleoyl-carnitine [mitochondria]
   Genes: CPT2

348. (No2)
   0.0057438 prot_P23786 [extracellular] + pmet_HMR_2630 [mitochondria] -> L-carnitine [mitochondria] + palmitoyl-CoA [mitochondria]
   Genes: CPT2

349. (reversible) (No2)
   0.0057438 prot_P23786 [extracellular] + pmet_HMR_2630_REV [mitochondria] -> CoA [mitochondria] + L-palmitoylcarnitine [mitochondria]
   Genes: CPT2

350. (No2)
   0.0057438 prot_P23786 [extracellular] + pmet_HMR_2625 [mitochondria] -> L-carnitine [mitochondria] + pentadecanoyl-CoA [mitochondria]
   Genes: CPT2

351. (reversible) (No2)
   0.0057438 prot_P23786 [extracellular] + pmet_HMR_2625_REV [mitochondria] -> CoA [mitochondria] + pentadecanoylcarnitine [mitochondria]
   Genes: CPT2

352. (No2)
   0.0057438 prot_P23786 [extracellular] + pmet_HMR_2610 [mitochondria] -> L-carnitine [mitochondria] + myristoyl-CoA [mitochondria]
   Genes: CPT2

353. (reversible) (No2)
   0.0057438 prot_P23786 [extracellular] + pmet_HMR_2610_REV [mitochondria] -> CoA [mitochondria] + tetradecanoylcarnitine [mitochondria]
   Genes: CPT2

354. (No2)
   0.0057438 prot_P23786 [extracellular] + pmet_HMR_2607 [mitochondria] -> L-carnitine [mitochondria] + tridecanoyl-CoA [mitochondria]
   Genes: CPT2

355. (reversible) (No2)
   0.0057438 prot_P23786 [extracellular] + pmet_HMR_2607_REV [mitochondria] -> CoA [mitochondria] + tridecanoylcarnitine [mitochondria]
   Genes: CPT2

356. (No2)
   0.0057438 prot_P23786 [extracellular] + pmet_HMR_2601 [mitochondria] -> L-carnitine [mitochondria] + malonyl-CoA [mitochondria]
   Genes: CPT2

357. (reversible) (No2)
   0.0057438 prot_P23786 [extracellular] + pmet_HMR_2601_REV [mitochondria] -> CoA [mitochondria] + malonyl-carnitin [mitochondria]
   Genes: CPT2

358. (No2)
   0.0057438 prot_P23786 [extracellular] + pmet_HMR_2598 [mitochondria] -> L-carnitine [mitochondria] + propanoyl-CoA [mitochondria]
   Genes: CPT2

359. (reversible) (No2)
   0.0057438 prot_P23786 [extracellular] + pmet_HMR_2598_REV [mitochondria] -> CoA [mitochondria] + O-propanoylcarnitine [mitochondria]
   Genes: CPT2

360. (No2)
   0.0057438 prot_P23786 [extracellular] + pmet_HMR_2593 [mitochondria] -> acetyl-CoA [mitochondria] + L-carnitine [mitochondria]
   Genes: CPT2

361. (reversible) (No2)
   0.0057438 prot_P23786 [extracellular] + pmet_HMR_2593_REV [mitochondria] -> CoA [mitochondria] + O-acetylcarnitine [mitochondria]
   Genes: CPT2

362. (No1)
   CoA [mitochondria] + L-octanoylcarnitine [mitochondria] + 0.00075689 prot_Q9UKG9 [extracellular] -> L-carnitine [mitochondria] + octanoyl-CoA [mitochondria]
   Genes: CROT

363. (No2)
   pmet_HMR_0161 [mitochondria] + 0.0057438 prot_P23786 [extracellular] -> butyryl-CoA [mitochondria] + L-carnitine [mitochondria]
   Genes: CPT2

364. (reversible) (No2)
   0.0057438 prot_P23786 [extracellular] + pmet_HMR_0161_REV [mitochondria] -> CoA [mitochondria] + O-butanoylcarnitine [mitochondria]
   Genes: CPT2

365. (reversible) (No2)
   0.0057438 prot_P23786 [extracellular] + pmet_HMR_2776_REV [mitochondria] -> 10,13,16-docosatrienoyl-CoA [mitochondria] + L-carnitine [mitochondria]
   Genes: CPT2

366. (No2)
   0.0057438 prot_P23786 [extracellular] + pmet_HMR_2776 [mitochondria] -> 10,13,16-docosatrienoylcarnitine [mitochondria] + CoA [mitochondria]
   Genes: CPT2

367. (reversible) (No2)
   0.0057438 prot_P23786 [extracellular] + pmet_HMR_2773_REV [mitochondria] -> (13Z,16Z)-docosadienoyl-CoA [mitochondria] + L-carnitine [mitochondria]
   Genes: CPT2

368. (No2)
   0.0057438 prot_P23786 [extracellular] + pmet_HMR_2773 [mitochondria] -> (13Z,16Z)-docosadienoylcarnitine [mitochondria] + CoA [mitochondria] + H+ [mitochondria]
   Genes: CPT2

369. (reversible) (No2)
   0.0057438 prot_P23786 [extracellular] + pmet_HMR_2770_REV [mitochondria] -> (11Z,14Z)-eicosadienoyl-CoA [mitochondria] + L-carnitine [mitochondria]
   Genes: CPT2

370. (No2)
   0.0057438 prot_P23786 [extracellular] + pmet_HMR_2770 [mitochondria] -> CoA [mitochondria] + eicosadienoylcarnitine [mitochondria]
   Genes: CPT2

371. (reversible) (No2)
   0.0057438 prot_P23786 [extracellular] + pmet_HMR_2766_REV [mitochondria] -> (4Z,7Z,10Z,13Z,16Z)-docosapentaenoyl-CoA [mitochondria] + L-carnitine [mitochondria]
   Genes: CPT2

372. (No2)
   0.0057438 prot_P23786 [extracellular] + pmet_HMR_2766 [mitochondria] -> (4Z,7Z,10Z,13Z,16Z)-docosapentaenoylcarnitine [mitochondria] + CoA [mitochondria]
   Genes: CPT2

373. (reversible) (No2)
   0.0057438 prot_P23786 [extracellular] + pmet_HMR_2761_REV [mitochondria] -> (7Z,10Z,13Z,16Z)-docosatetraenoyl-CoA [mitochondria] + L-carnitine [mitochondria]
   Genes: CPT2

374. (No2)
   0.0057438 prot_P23786 [extracellular] + pmet_HMR_2761 [mitochondria] -> CoA [mitochondria] + ocosatetraenoylcarnitine [mitochondria]
   Genes: CPT2

375. (reversible) (No2)
   0.0057438 prot_P23786 [extracellular] + pmet_HMR_2741_REV [mitochondria] -> 10,13,16,19-docosatetraenoyl-CoA [mitochondria] + L-carnitine [mitochondria]
   Genes: CPT2

376. (No2)
   0.0057438 prot_P23786 [extracellular] + pmet_HMR_2741 [mitochondria] -> 10,13,16,19-docosatetraenoylcarnitine [mitochondria] + CoA [mitochondria]
   Genes: CPT2

377. (reversible) (No2)
   0.0057438 prot_P23786 [extracellular] + pmet_HMR_2738_REV [mitochondria] -> 13,16,19-docosatrienoyl-CoA [mitochondria] + L-carnitine [mitochondria]
   Genes: CPT2

378. (No2)
   0.0057438 prot_P23786 [extracellular] + pmet_HMR_2738 [mitochondria] -> 13,16,19-docosatrienoylcarnitine [mitochondria] + CoA [mitochondria]
   Genes: CPT2

379. (reversible) (No2)
   0.0057438 prot_P23786 [extracellular] + pmet_HMR_2735_REV [mitochondria] -> (11Z,14Z,17Z)-eicosatrienoyl-CoA [mitochondria] + L-carnitine [mitochondria]
   Genes: CPT2

380. (No2)
   0.0057438 prot_P23786 [extracellular] + pmet_HMR_2735 [mitochondria] -> (11Z,14Z,17Z)-eicosatrienoylcarnitine [mitochondria] + CoA [mitochondria]
   Genes: CPT2

381. (reversible) (No2)
   0.0057438 prot_P23786 [extracellular] + pmet_HMR_2732_REV [mitochondria] -> (4Z,7Z,10Z,13Z,16Z,19Z)-docosahexaenoyl-CoA [mitochondria] + L-carnitine [mitochondria]
   Genes: CPT2

382. (No2)
   0.0057438 prot_P23786 [extracellular] + pmet_HMR_2732 [mitochondria] -> CoA [mitochondria] + docosahexaenoylcarnitine [mitochondria]
   Genes: CPT2

383. (reversible) (No2)
   0.0057438 prot_P23786 [extracellular] + pmet_HMR_2729_REV [mitochondria] -> (7Z,10Z,13Z,16Z,19Z)-docosapentaenoyl-CoA [mitochondria] + L-carnitine [mitochondria]
   Genes: CPT2

384. (No2)
   0.0057438 prot_P23786 [extracellular] + pmet_HMR_2729 [mitochondria] -> (7Z,10Z,13Z,16Z,19Z)-docosapentaenoylcarnitine [mitochondria] + CoA [mitochondria]
   Genes: CPT2

385. (reversible) (No2)
   0.0057438 prot_P23786 [extracellular] + pmet_HMR_2724_REV [mitochondria] -> (5Z,8Z,11Z,14Z,17Z)-eicosapentaenoyl-CoA [mitochondria] + L-carnitine [mitochondria]
   Genes: CPT2

386. (No2)
   0.0057438 prot_P23786 [extracellular] + pmet_HMR_2724 [mitochondria] -> (5Z,8Z,11Z,14Z,17Z)-eicosapentaenoylcarnitine [mitochondria] + CoA [mitochondria]
   Genes: CPT2

387. (reversible) (No2)
   0.0057438 prot_P23786 [extracellular] + pmet_HMR_2719_REV [mitochondria] -> (8Z,11Z,14Z,17Z)-eicosatetraenoyl-CoA [mitochondria] + L-carnitine [mitochondria]
   Genes: CPT2

388. (No2)
   0.0057438 prot_P23786 [extracellular] + pmet_HMR_2719 [mitochondria] -> (8Z,11Z,14Z,17Z)-eicosatetraenoylcarnitine [mitochondria] + CoA [mitochondria]
   Genes: CPT2

389. (reversible) (No2)
   0.0057438 prot_P23786 [extracellular] + pmet_HMR_2716_REV [mitochondria] -> (6Z,9Z,12Z,15Z)-octadecatetraenoyl-CoA [mitochondria] + L-carnitine [mitochondria]
   Genes: CPT2

390. (No2)
   0.0057438 prot_P23786 [extracellular] + pmet_HMR_2716 [mitochondria] -> (6Z,9Z,12Z,15Z)-octadecatetraenoylcarnitine [mitochondria] + CoA [mitochondria]
   Genes: CPT2

391. (reversible) (No2)
   0.0057438 prot_P23786 [extracellular] + pmet_HMR_2710_REV [mitochondria] -> (11Z)-docosenoyl-CoA [mitochondria] + L-carnitine [mitochondria]
   Genes: CPT2

392. (No2)
   0.0057438 prot_P23786 [extracellular] + pmet_HMR_2710 [mitochondria] -> CoA [mitochondria] + docosenoylcarnitine(11) [mitochondria]
   Genes: CPT2

393. (reversible) (No2)
   0.0057438 prot_P23786 [extracellular] + pmet_HMR_2707_REV [mitochondria] -> (13Z)-docosenoyl-CoA [mitochondria] + L-carnitine [mitochondria]
   Genes: CPT2

394. (No2)
   0.0057438 prot_P23786 [extracellular] + pmet_HMR_2707 [mitochondria] -> CoA [mitochondria] + docosenoylcarnitine [mitochondria]
   Genes: CPT2

395. (reversible) (No2)
   0.0057438 prot_P23786 [extracellular] + pmet_HMR_2697_REV [mitochondria] -> (5Z,8Z,11Z)-eicosatrienoyl-CoA [mitochondria] + L-carnitine [mitochondria]
   Genes: CPT2

396. (No2)
   0.0057438 prot_P23786 [extracellular] + pmet_HMR_2697 [mitochondria] -> (5Z,8Z,11Z)-eicosatrienoylcarnitine [mitochondria] + CoA [mitochondria]
   Genes: CPT2

397. (reversible) (No2)
   0.0057438 prot_P23786 [extracellular] + pmet_HMR_2692_REV [mitochondria] -> (8Z,11Z)-eicosadienoyl-CoA [mitochondria] + L-carnitine [mitochondria]
   Genes: CPT2

398. (No2)
   0.0057438 prot_P23786 [extracellular] + pmet_HMR_2692 [mitochondria] -> (8Z,11Z)-eicosadienoylcarnitine [mitochondria] + CoA [mitochondria]
   Genes: CPT2

399. (reversible) (No2)
   0.0057438 prot_P23786 [extracellular] + pmet_HMR_2689_REV [mitochondria] -> 9-eicosenoyl-CoA [mitochondria] + L-carnitine [mitochondria]
   Genes: CPT2

400. (No2)
   0.0057438 prot_P23786 [extracellular] + pmet_HMR_2689 [mitochondria] -> CoA [mitochondria] + eicosenoylcarnitine(11) [mitochondria]
   Genes: CPT2

401. (reversible) (No2)
   0.0057438 prot_P23786 [extracellular] + pmet_HMR_2686_REV [mitochondria] -> (11Z)-eicosenoyl-CoA [mitochondria] + L-carnitine [mitochondria]
   Genes: CPT2

402. (No2)
   0.0057438 prot_P23786 [extracellular] + pmet_HMR_2686 [mitochondria] -> CoA [mitochondria] + eicosenoylcarnitine(9) [mitochondria]
   Genes: CPT2

403. (reversible) (No2)
   0.0057438 prot_P23786 [extracellular] + pmet_HMR_2683_REV [mitochondria] -> (13Z)-eicosenoyl-CoA [mitochondria] + L-carnitine [mitochondria]
   Genes: CPT2

404. (No2)
   0.0057438 prot_P23786 [extracellular] + pmet_HMR_2683 [mitochondria] -> CoA [mitochondria] + eicosenoylcarnitine(7) [mitochondria]
   Genes: CPT2

405. (reversible) (No2)
   0.0057438 prot_P23786 [extracellular] + pmet_HMR_2674_REV [mitochondria] -> (6Z,9Z)-octadecadienoyl-CoA [mitochondria] + L-carnitine [mitochondria]
   Genes: CPT2

406. (No2)
   0.0057438 prot_P23786 [extracellular] + pmet_HMR_2674 [mitochondria] -> (6Z,9Z)-octadecadienoylcarnitine [mitochondria] + CoA [mitochondria]
   Genes: CPT2

407. (reversible) (No2)
   0.0057438 prot_P23786 [extracellular] + pmet_HMR_2671_REV [mitochondria] -> (7Z)-octadecenoyl-CoA [mitochondria] + L-carnitine [mitochondria]
   Genes: CPT2

408. (No2)
   0.0057438 prot_P23786 [extracellular] + pmet_HMR_2671 [mitochondria] -> CoA [mitochondria] + octadecenoylcarnitine(11) [mitochondria]
   Genes: CPT2

409. (reversible) (No2)
   0.0057438 prot_P23786 [extracellular] + pmet_HMR_2668_REV [mitochondria] -> (9E)-octadecenoyl-CoA [mitochondria] + L-carnitine [mitochondria]
   Genes: CPT2

410. (No2)
   0.0057438 prot_P23786 [extracellular] + pmet_HMR_2668 [mitochondria] -> (9E)-octadecenoylcarnitine [mitochondria] + CoA [mitochondria]
   Genes: CPT2

411. (reversible) (No2)
   0.0057438 prot_P23786 [extracellular] + pmet_HMR_2659_REV [mitochondria] -> (13Z)-octadecenoyl-CoA [mitochondria] + L-carnitine [mitochondria]
   Genes: CPT2

412. (No2)
   0.0057438 prot_P23786 [extracellular] + pmet_HMR_2659 [mitochondria] -> CoA [mitochondria] + octadecenoylcarnitine(5) [mitochondria]
   Genes: CPT2

413. (reversible) (No2)
   0.0057438 prot_P23786 [extracellular] + pmet_HMR_2653_REV [mitochondria] -> 9-heptadecenoyl-CoA [mitochondria] + L-carnitine [mitochondria]
   Genes: CPT2

414. (No2)
   0.0057438 prot_P23786 [extracellular] + pmet_HMR_2653 [mitochondria] -> CoA [mitochondria] + heptadecenoylcarnitine(8) [mitochondria]
   Genes: CPT2

415. (reversible) (No2)
   0.0057438 prot_P23786 [extracellular] + pmet_HMR_2622_REV [mitochondria] -> 5-tetradecenoyl-CoA [mitochondria] + L-carnitine [mitochondria]
   Genes: CPT2

416. (No2)
   0.0057438 prot_P23786 [extracellular] + pmet_HMR_2622 [mitochondria] -> CoA [mitochondria] + tetradecenoylcarnitine(9) [mitochondria]
   Genes: CPT2

417. (reversible) (No2)
   0.0057438 prot_P23786 [extracellular] + pmet_HMR_2618_REV [mitochondria] -> (7Z)-tetradecenoyl-CoA [mitochondria] + L-carnitine [mitochondria]
   Genes: CPT2

418. (No2)
   0.0057438 prot_P23786 [extracellular] + pmet_HMR_2618 [mitochondria] -> CoA [mitochondria] + tetradecenoylcarnitine(7) [mitochondria]
   Genes: CPT2

419. (reversible) (No2)
   0.0057438 prot_P23786 [extracellular] + pmet_HMR_2613_REV [mitochondria] -> (9E)-tetradecenoyl-CoA [mitochondria] + L-carnitine [mitochondria]
   Genes: CPT2

420. (No2)
   0.0057438 prot_P23786 [extracellular] + pmet_HMR_2613 [mitochondria] -> CoA [mitochondria] + tetradecenoylcarnitine(5) [mitochondria]
   Genes: CPT2

421. (arm)
   CoA + linoleic-carnitine -> pmet_HMR_2745  (mitochondria)
   Genes: CRAT or CPT2

422. (No1)
   7.215e-06 prot_P43155 [extracellular] + pmet_HMR_2745 [mitochondria] -> L-carnitine [mitochondria] + linoleoyl-CoA [mitochondria]
   Genes: CRAT

423. (No2)
   0.0057438 prot_P23786 [extracellular] + pmet_HMR_2745 [mitochondria] -> L-carnitine [mitochondria] + linoleoyl-CoA [mitochondria]
   Genes: CPT2

424. (reversible) (No2)
   0.0057438 prot_P23786 [extracellular] + pmet_HMR_2650_REV [mitochondria] -> (10Z)-heptadecenoyl-CoA [mitochondria] + L-carnitine [mitochondria]
   Genes: CPT2

425. (No2)
   0.0057438 prot_P23786 [extracellular] + pmet_HMR_2646 [mitochondria] -> heptadecanoyl-CoA [mitochondria] + L-carnitine [mitochondria]
   Genes: CPT2

426. (reversible) (No2)
   0.0057438 prot_P23786 [extracellular] + pmet_HMR_2635_REV [mitochondria] -> 7-hexadecenoyl-CoA [mitochondria] + L-carnitine [mitochondria]
   Genes: CPT2

427. (No2)
   0.0057438 prot_P23786 [extracellular] + pmet_HMR_2604 [mitochondria] -> lauroyl-CoA [mitochondria] + L-carnitine [mitochondria]
   Genes: CPT2